Cellulosilyticum lentocellum DSM 5427 (cgj-tang/MAMBO_MCMC_run): Glycerophospholipid metabolism
Organism: Cellulosilyticum lentocellum DSM 5427
136 reactions and 16 genes.
The model file names no subsystems; reactions are grouped by the subsystem or pathway that their identifiers have in BiGG, VMH, KEGG or MetaCyc, so a group may be only a fragment of its pathway.

1. 14-methyl-hexa-decanoyl-ACP[acyl-carrier-protein] transferase (AIHPDCOATA), EC 2.3.1.180
   14-methyl-hexa-decanoyl-ACP + CoA <=> acyl carrier protein + fa12coa,Anteiso-C17:0 CoA Anteisoheptadecanoyl-CoA  (cytosol)
   Genes: g.2732.peg.1210 [g8]

2. 2-methylbutanoyl-CoA[acyl-carrier-protein] transferase (2MBCOATA), EC 2.3.1.180
   2-methylbutanoyl-CoA(4-) + acyl carrier protein <=> 2-methylbutanoyl-ACP,2-methylbutyryl-ACP + CoA  (cytosol)
   Genes: g.2732.peg.1210 [g8]

3. 12-methyl-tetra-decanoyl-ACP[acyl-carrier-protein] transferase (AIPDCOATA), EC 2.3.1.180
   12-methyl-tetra-decanoyl-ACP + CoA <=> acyl carrier protein + fa4coa,Anteiso-C15:0 CoA Anteisopentadecanoyl-CoA  (cytosol)
   Genes: g.2732.peg.1210 [g8]

4. 2-methylpropionyl-CoA[acyl-carrier-protein] transferase (IBCOATA), EC 2.3.1.180
   acyl carrier protein + isobutyryl-CoA(4-) <=> 2-methylpropionyl-ACP,isobutyryl-ACP + CoA  (cytosol)
   Genes: g.2732.peg.1210 [g8]

5. 14-methyl-pentadecanoyl-ACP[acyl-carrier-protein] transferase (IHDCOATA), EC 2.3.1.180
   14-methyl-pentadecanoyl-ACP + CoA <=> acyl carrier protein + fa6coa,Iso-C16:0 CoA Isohexadecanoyl-CoA  (cytosol)
   Genes: g.2732.peg.1210 [g8]

6. 15-methyl-hexa-decanoyl-ACP[acyl-carrier-protein] transferase (IHPDCOATA), EC 2.3.1.180
   15-methyl-hexa-decanoyl-ACP + CoA <=> acyl carrier protein + fa11coa, Iso-C17:0 CoA Isoheptadecanoyl-CoA  (cytosol)
   Genes: g.2732.peg.1210 [g8]

7. 13-methyl-tetra-decanoyl-ACP[acyl-carrier-protein] transferase (IPDCOATA), EC 2.3.1.180
   13-methyl-tetra-decanoyl-ACP + CoA <=> acyl carrier protein + fa3coa,Iso-C15:0 CoA Isopentadecanoyl-CoA  (cytosol)
   Genes: g.2732.peg.1210 [g8]

8. 12-methyl-tridecanoyl-ACP[acyl-carrier-protein] transferase (ITDCOATA), EC 2.3.1.180
   12-methyl-tridecanoyl-ACP + CoA <=> acyl carrier protein + fa1coa,Iso-C14:0 CoA Isotetradecanoyl-CoA  (cytosol)
   Genes: g.2732.peg.1210 [g8]

9. 3-methylbutanoyl-CoA[acyl-carrier-protein] transferase (IVCOATA), EC 2.3.1.180
   acyl carrier protein + Isovaleryl-CoA <=> 3-methylbutanoyl-ACP,isovaleryl-ACP + CoA  (cytosol)
   Genes: g.2732.peg.1210 [g8]

10. hexadecanoyl-ACP[acyl-carrier-protein] transferase (PMTCOATA), EC 2.3.1.180
   CoA + Palmitoyl-ACP (n-C16:0ACP) <=> acyl carrier protein + Palmitoyl-CoA (n-C16:0CoA)  (cytosol)
   Genes: g.2732.peg.1210 [g8]

11. stearyl-ACP[acyl-carrier-protein] transferase (STCOATA), EC 2.3.1.180
   CoA + Octadecanoyl-ACP (n-C18:0ACP) <=> acyl carrier protein + Stearoyl-CoA (n-C18:0CoA)  (cytosol)
   Genes: g.2732.peg.1210 [g8]

12. tetradecanoyl-ACP[acyl-carrier-protein] transferase (TDCOATA), EC 2.3.1.180
   CoA + Myristoyl-ACP (n-C14:0ACP) <=> acyl carrier protein + Tetradecanoyl-CoA (n-C14:0CoA)  (cytosol)
   Genes: g.2732.peg.1210 [g8]

13. myristoyl-1-acylglycerol-3-phosphate O-acyltransferase (ACOAAGPAT140), EC 2.3.1.51
   1-tetradecanoyl-sn-glycerol 3-phosphate + Tetradecanoyl-CoA (n-C14:0CoA) => CoA + 1,2-ditetradecanoyl-sn-glycerol 3-phosphate  (cytosol)
   Genes: g.2732.peg.3935 [g56] or g.2732.peg.1262 [g57]

14. CDP-diacylglycerol synthetase (n-C14:0) (DASYN140), EC 2.7.7.41
   CTP + H+ + 1,2-ditetradecanoyl-sn-glycerol 3-phosphate => CDP-1,2-ditetradecanoylglycerol + Diphosphate  (cytosol)
   Genes: g.2732.peg.2759 [g213]

15. Phosphatidylglycerol synthase (n-C14:0) (PGSA140), EC 2.7.8.5
   CDP-1,2-ditetradecanoylglycerol + Glycerol 3-phosphate => CMP + H+ + Phosphatidylglycerophosphate (ditetradecanoyl, n-C14:0)  (cytosol)
   Genes: g.2732.peg.1751 [g514]

16. stearoyl-1-acylglycerol-3-phosphate O-acyltransferase (ACOAAGPAT180), EC 2.3.1.51
   1-octadecanoyl-sn-glycerol 3-phosphate + Stearoyl-CoA (n-C18:0CoA) => CoA + 1,2-dioctadecanoyl-sn-glycerol 3-phosphate  (cytosol)
   Genes: g.2732.peg.1262 [g57] or g.2732.peg.3935 [g56]

17. CDP-diacylglycerol synthetase (n-C18:0) (DASYN180), EC 2.7.7.41
   CTP + H+ + 1,2-dioctadecanoyl-sn-glycerol 3-phosphate => CDP-1,2-dioctadecanoylglycerol + Diphosphate  (cytosol)
   Genes: g.2732.peg.2759 [g213]

18. Phosphatidylglycerol synthase (n-C18:0) (PGSA180), EC 2.7.8.5
   CDP-1,2-dioctadecanoylglycerol + Glycerol 3-phosphate => CMP + H+ + Phosphatidylglycerophosphate (dioctadecanoyl, n-C18:0)  (cytosol)
   Genes: g.2732.peg.1751 [g514]

19. phosphatidylglycerol phosphate phosphatase (n-C18:0) (PGPP180), EC 3.1.3.27
   H2O + Phosphatidylglycerophosphate (dioctadecanoyl, n-C18:0) => Phosphatidylglycerol (dioctadecanoyl, n-C18:0) + phosphate  (cytosol)
   Genes: Unknown [g13]

20. stearoyl-cardiolipin synthase (CLPNS180), EC 2.7.8.-
   2 Phosphatidylglycerol (dioctadecanoyl, n-C18:0) <=> cardiolipin (tetraoctadecanoyl, n-C18:0) + Glycerol  (cytosol)
   Genes: g.2732.peg.3136 [g189] or g.2732.peg.1507 [g188] or g.2732.peg.1253 [g187]

21. myristoyl-cardiolipin synthase (CLPNS140), EC 2.7.8.-
   2 Phosphatidylglycerol (ditetradecanoyl, n-C14:0) <=> cardiolipin (tetratetradecanoyl, n-C14:0) + Glycerol  (cytosol)
   Genes: g.2732.peg.1253 [g187] or g.2732.peg.1507 [g188] or g.2732.peg.3136 [g189]

22. palmitoyl-cardiolipin synthase (CLPNS160), EC 2.7.8.-
   2 Phosphatidylglycerol (dihexadecanoyl, n-C16:0) <=> cardiolipin (tetrahexadecanoyl, n-C16:0) + Glycerol  (cytosol)
   Genes: g.2732.peg.3136 [g189] or g.2732.peg.1507 [g188] or g.2732.peg.1253 [g187]

23. anteisopentadecanoyl-cardiolipin synthase (CLPNSAI15), EC 2.7.8.-
   2 Phosphatidylglycerol (12-methyl-tetradecanoyl, anteiso-C15) <=> cardiolipin (12-methyl-tetradecanoyl, anteiso-C15) + Glycerol  (cytosol)
   Genes: g.2732.peg.1507 [g188] or g.2732.peg.1253 [g187] or g.2732.peg.3136 [g189]

24. anteisoheptadecanoyl-cardiolipin synthase (CLPNSAI17), EC 2.7.8.-
   2 Phosphatidylglycerol (14-methyl-hexadecanoyl, anteiso-C17) <=> cardiolipin (14-methyl-hexadecanoyl, anteiso-C17) + Glycerol  (cytosol)
   Genes: g.2732.peg.1507 [g188] or g.2732.peg.1253 [g187] or g.2732.peg.3136 [g189]

25. isotetradecanoyl-cardiolipin synthase (CLPNSI14), EC 2.7.8.-
   2 Phosphatidylglycerol (12-methyltridecanoyl, iso-C14) <=> cardiolipin (12-methyl-tridecanoyl, iso-C14) + Glycerol  (cytosol)
   Genes: g.2732.peg.1253 [g187] or g.2732.peg.1507 [g188] or g.2732.peg.3136 [g189]

26. isopentadecanoyl-cardiolipin synthase (CLPNSI15), EC 2.7.8.-
   2 Phosphatidylglycerol (13-methyltetradecanoyl, iso-C15) <=> cardiolipin (13-methyl-tetradecanoyl, iso-C15) + Glycerol  (cytosol)
   Genes: g.2732.peg.3136 [g189] or g.2732.peg.1507 [g188] or g.2732.peg.1253 [g187]

27. isohexadecanoyl-cardiolipin synthase (CLPNSI16), EC 2.7.8.-
   2 Phosphatidylglycerol (14-methylpentadecanoyl, iso-C16) <=> cardiolipin (14-methyl-pentadecanoyl, iso-C16) + Glycerol  (cytosol)
   Genes: g.2732.peg.3136 [g189] or g.2732.peg.1507 [g188] or g.2732.peg.1253 [g187]

28. isoheptadecanoyl-cardiolipin synthase (CLPNSI17), EC 2.7.8.-
   2 Phosphatidylglycerol (15-methyl-hexadecanoyl, iso-C17) <=> cardiolipin (15-methyl-hexadecanoyl, iso-C17) + Glycerol  (cytosol)
   Genes: g.2732.peg.1253 [g187] or g.2732.peg.1507 [g188] or g.2732.peg.3136 [g189]

29. Phosphatidylserine syntase (n-C18:0) (PSSA180), EC 2.7.8.8
   CDP-1,2-dioctadecanoylglycerol + L-serine => CMP + H+ + phosphatidylserine (dioctadecanoyl, n-C18:0)  (cytosol)
   Genes: Unknown [g13]

30. Phosphatidylserine decarboxylase (n-C18:0) (PSD180), EC 4.1.1.65
   H+ + phosphatidylserine (dioctadecanoyl, n-C18:0) => CO2 + phosphatidylethanolamine (dioctadecanoyl, n-C18:0)  (cytosol)
   Genes: Unknown [g13]

31. palmitoyl-1-acylglycerol-3-phosphate O-acyltransferase (ACOAAGPAT160), EC 2.3.1.51
   1-hexadecanoyl-sn-glycerol 3-phosphate + Palmitoyl-CoA (n-C16:0CoA) => CoA + 1,2-dihexadecanoyl-sn-glycerol 3-phosphate  (cytosol)
   Genes: g.2732.peg.1262 [g57] or g.2732.peg.3935 [g56]

32. CDP-diacylglycerol synthetase (n-C16:0) (DASYN160), EC 2.7.7.41
   CTP + H+ + 1,2-dihexadecanoyl-sn-glycerol 3-phosphate => CDP-1,2-dihexadecanoylglycerol + Diphosphate  (cytosol)
   Genes: g.2732.peg.2759 [g213]

33. Phosphatidylglycerol synthase (n-C16:0) (PGSA160), EC 2.7.8.5
   CDP-1,2-dihexadecanoylglycerol + Glycerol 3-phosphate => CMP + H+ + Phosphatidylglycerophosphate (dihexadecanoyl, n-C16:0)  (cytosol)
   Genes: g.2732.peg.1751 [g514]

34. isotetradecanoyl-1-acylglycerol-3-phosphate O-acyltransferase (ACOAAGPATI14), EC 2.3.1.51
   1-isotetradecanoyl-sn-glycerol 3-phosphate (12-methyl-tridecanoyl, iso-C14) + fa1coa,Iso-C14:0 CoA Isotetradecanoyl-CoA => CoA + H+ + 1,2-diisotetradecanoyl-sn-glycerol 3-phosphate (12-methyl-tridecanoyl, iso-C14)  (cytosol)
   Genes: g.2732.peg.1262 [g57] or g.2732.peg.3935 [g56]

35. isotetradecanoyl-phosphatidate cytidylyltransferase (DASYNI14), EC 2.7.7.41
   CTP + H+ + 1,2-diisotetradecanoyl-sn-glycerol 3-phosphate (12-methyl-tridecanoyl, iso-C14) => CDP-1,2-diisotetradecanoylglycerol (12-methyl-tridecanoyl, iso-C14) + Diphosphate  (cytosol)
   Genes: g.2732.peg.2759 [g213]

36. isotetradecanoyl-CDPdiacylglycerolsn-glycerol-3-phosphate 3-phosphatidyltransferase (PGSAI14), EC 2.7.8.5
   CDP-1,2-diisotetradecanoylglycerol (12-methyl-tridecanoyl, iso-C14) + Glycerol 3-phosphate => CMP + H+ + Phosphatidylglycerophosphate (12-methyltridecanoyl, iso-C14)  (cytosol)
   Genes: g.2732.peg.1751 [g514]

37. isotetradecanoyl-glycerol-3-phosphate O-acyltransferase (G3PATI14), EC 2.3.1.15
   Glycerol 3-phosphate + H+ + fa1coa,Iso-C14:0 CoA Isotetradecanoyl-CoA => 1-isotetradecanoyl-sn-glycerol 3-phosphate (12-methyl-tridecanoyl, iso-C14) + CoA  (cytosol)
   Genes: g.2732.peg.802 [g297] and g.2732.peg.299 [g296]

38. isopentadecanoyl-1-acylglycerol-3-phosphate O-acyltransferase (ACOAAGPATI15), EC 2.3.1.51
   1-isopentadecanoyl-sn-glycerol 3-phosphate (13-methyl-tetradecanoyl, iso-C15) + fa3coa,Iso-C15:0 CoA Isopentadecanoyl-CoA => CoA + H+ + 1,2-diisopentadecanoyl-sn-glycerol 3-phosphate (13-methyl-tetradecanoyl, iso-C15)  (cytosol)
   Genes: g.2732.peg.1262 [g57] or g.2732.peg.3935 [g56]

39. isopentadecanoyl-phosphatidate cytidylyltransferase (DASYNI15), EC 2.7.7.41
   CTP + H+ + 1,2-diisopentadecanoyl-sn-glycerol 3-phosphate (13-methyl-tetradecanoyl, iso-C15) => CDP-1,2-diisopentadecanoylglycerol (13-methyl-tetradecanoyl, iso-C15) + Diphosphate  (cytosol)
   Genes: g.2732.peg.2759 [g213]

40. isopentadecanoyl-CDPdiacylglycerolsn-glycerol-3-phosphate 3-phosphatidyltransferase (PGSAI15), EC 2.7.8.5
   CDP-1,2-diisopentadecanoylglycerol (13-methyl-tetradecanoyl, iso-C15) + Glycerol 3-phosphate => CMP + H+ + Phosphatidylglycerophosphate (13-methyltetradecanoyl, iso-C15)  (cytosol)
   Genes: g.2732.peg.1751 [g514]

41. isopentadecanoyl-glycerol-3-phosphate O-acyltransferase (G3PATI15), EC 2.3.1.15
   Glycerol 3-phosphate + H+ + fa3coa,Iso-C15:0 CoA Isopentadecanoyl-CoA => 1-isopentadecanoyl-sn-glycerol 3-phosphate (13-methyl-tetradecanoyl, iso-C15) + CoA  (cytosol)
   Genes: g.2732.peg.802 [g297] and g.2732.peg.299 [g296]

42. isoheptadecanoyl-1-acylglycerol-3-phosphate O-acyltransferase (ACOAAGPATI17), EC 2.3.1.51
   1-isoheptadecanoyl-sn-glycerol 3-phosphate (15-methyl-hexadecanoyl, iso-C17) + fa11coa, Iso-C17:0 CoA Isoheptadecanoyl-CoA => CoA + 1,2-diisoheptadecanoyl-sn-glycerol 3-phosphate (15-methyl-hexadecanoyl, iso-C17)  (cytosol)
   Genes: g.2732.peg.1262 [g57] or g.2732.peg.3935 [g56]

43. isoheptadecanoyl-phosphatidate cytidylyltransferase (DASYNI17), EC 2.7.7.41
   CTP + H+ + 1,2-diisoheptadecanoyl-sn-glycerol 3-phosphate (15-methyl-hexadecanoyl, iso-C17) => CDP-1,2-diisoheptadecanoylglycerol (15-methyl-hexadecanoyl, iso-C17) + Diphosphate  (cytosol)
   Genes: g.2732.peg.2759 [g213]

44. isoheptadecanoyl-CDPdiacylglycerolsn-glycerol-3-phosphate 3-phosphatidyltransferase (PGSAI17), EC 2.7.8.5
   CDP-1,2-diisoheptadecanoylglycerol (15-methyl-hexadecanoyl, iso-C17) + Glycerol 3-phosphate => CMP + H+ + Phosphatidylglycerophosphate (15-methyl-hexadecanoyl, iso-C17)  (cytosol)
   Genes: g.2732.peg.1751 [g514]

45. isoheptadecanoyl-Phosphatidylglycerophosphate phosphohydrolase (PGPPI17), EC 3.1.3.27
   H2O + Phosphatidylglycerophosphate (15-methyl-hexadecanoyl, iso-C17) => Phosphatidylglycerol (15-methyl-hexadecanoyl, iso-C17) + phosphate  (cytosol)
   Genes: Unknown [g13]

46. isoheptadecanoyl-CDPdiacylglycerol-serine O-phosphatidyltransferase (PSSAI17), EC 2.7.8.8
   CDP-1,2-diisoheptadecanoylglycerol (15-methyl-hexadecanoyl, iso-C17) + L-serine => CMP + H+ + Phosphatidylserine (15-methyl-hexadecanoyl, iso-C17)  (cytosol)
   Genes: Unknown [g13]

47. isoheptadecanoyl-phosphatidylserine decarboxylase (PSDI17), EC 4.1.1.65
   H+ + Phosphatidylserine (15-methyl-hexadecanoyl, iso-C17) => CO2 + Phosphatidylethanolamine (15-methyl-hexadecanoyl, iso-C17)  (cytosol)
   Genes: Unknown [g13]

48. isoheptadecanoyl-phosphatidic acid phosphatase (PAI17P), EC 3.1.3.4
   H2O + 1,2-diisoheptadecanoyl-sn-glycerol 3-phosphate (15-methyl-hexadecanoyl, iso-C17) => 1,2-Diisoheptadecanoyl-sn-glycerol + phosphate  (cytosol)
   Genes: Unknown [g13]

49. isoheptadecanoyl-glycerol-3-phosphate O-acyltransferase (G3PATI17), EC 2.3.1.15
   Glycerol 3-phosphate + fa11coa, Iso-C17:0 CoA Isoheptadecanoyl-CoA => 1-isoheptadecanoyl-sn-glycerol 3-phosphate (15-methyl-hexadecanoyl, iso-C17) + CoA  (cytosol)
   Genes: g.2732.peg.299 [g296] and g.2732.peg.802 [g297]

50. isohexadecanoyl-1-acylglycerol-3-phosphate O-acyltransferase (ACOAAGPATI16), EC 2.3.1.51
   1-isohexadecanoyl-sn-glycerol 3-phosphate (14-methyl-pentadecanoyl, iso-C16) + fa6coa,Iso-C16:0 CoA Isohexadecanoyl-CoA => CoA + H+ + 1,2-diisohexadecanoyl-sn-glycerol 3-phosphate (14-methyl-pentadecanoyl, iso-C16)  (cytosol)
   Genes: g.2732.peg.3935 [g56] or g.2732.peg.1262 [g57]

51. isohexadecanoyl-phosphatidate cytidylyltransferase (DASYNI16), EC 2.7.7.41
   CTP + H+ + 1,2-diisohexadecanoyl-sn-glycerol 3-phosphate (14-methyl-pentadecanoyl, iso-C16) => CDP-1,2-diisohexadecanoylglycerol (14-methyl-pentadecanoyl, iso-C16) + Diphosphate  (cytosol)
   Genes: g.2732.peg.2759 [g213]

52. isohexadecanoyl-CDPdiacylglycerolsn-glycerol-3-phosphate 3-phosphatidyltransferase (PGSAI16), EC 2.7.8.5
   CDP-1,2-diisohexadecanoylglycerol (14-methyl-pentadecanoyl, iso-C16) + Glycerol 3-phosphate => CMP + H+ + Phosphatidylglycerophosphate (14-methylpentadecanoyl, iso-C16)  (cytosol)
   Genes: g.2732.peg.1751 [g514]

53. isohexadecanoyl-glycerol-3-phosphate O-acyltransferase (G3PATI16), EC 2.3.1.15
   Glycerol 3-phosphate + H+ + fa6coa,Iso-C16:0 CoA Isohexadecanoyl-CoA => 1-isohexadecanoyl-sn-glycerol 3-phosphate (14-methyl-pentadecanoyl, iso-C16) + CoA  (cytosol)
   Genes: g.2732.peg.299 [g296] and g.2732.peg.802 [g297]

54. anteisopentadecanoyl-1-acylglycerol-3-phosphate O-acyltransferase (ACOAAGPATAI15), EC 2.3.1.51
   1-anteisopentadecanoyl-sn-glycerol 3-phosphate (12-methyl-tetradecanoyl, anteiso-C15) + fa4coa,Anteiso-C15:0 CoA Anteisopentadecanoyl-CoA => CoA + H+ + 1,2-dianteisopentadecanoyl-sn-glycerol 3-phosphate (12-methyl-tetradecanoyl, anteiso-C15)  (cytosol)
   Genes: g.2732.peg.3935 [g56] or g.2732.peg.1262 [g57]

55. anteisopentadecanoyl-phosphatidate cytidylyltransferase (DASYNAI15), EC 2.7.7.41
   CTP + H+ + 1,2-dianteisopentadecanoyl-sn-glycerol 3-phosphate (12-methyl-tetradecanoyl, anteiso-C15) => CDP-1,2-dianteisopentadecanoylglycerol (12-methyl-tetradecanoyl, anteiso-C15) + Diphosphate  (cytosol)
   Genes: g.2732.peg.2759 [g213]

56. anteisopentadecanoyl-CDPdiacylglycerolsn-glycerol-3-phosphate 3-phosphatidyltransferase (PGSAAI15), EC 2.7.8.5
   CDP-1,2-dianteisopentadecanoylglycerol (12-methyl-tetradecanoyl, anteiso-C15) + Glycerol 3-phosphate => CMP + H+ + Phosphatidylglycerophosphate (12-methyl-tetradecanoyl, anteiso-C15)  (cytosol)
   Genes: g.2732.peg.1751 [g514]

57. anteisopentadecanoyl-glycerol-3-phosphate O-acyltransferase (G3PATAI15), EC 2.3.1.15
   fa4coa,Anteiso-C15:0 CoA Anteisopentadecanoyl-CoA + Glycerol 3-phosphate + H+ => 1-anteisopentadecanoyl-sn-glycerol 3-phosphate (12-methyl-tetradecanoyl, anteiso-C15) + CoA  (cytosol)
   Genes: g.2732.peg.299 [g296] and g.2732.peg.802 [g297]

58. anteisoheptadecanoyl-1-acylglycerol-3-phosphate O-acyltransferase (ACOAAGPATAI17), EC 2.3.1.51
   1-anteisoheptadecanoyl-sn-glycerol 3-phosphate (14-methyl-hexadecanoyl, anteiso-C17) + fa12coa,Anteiso-C17:0 CoA Anteisoheptadecanoyl-CoA => CoA + 1,2-dianteisoheptadecanoyl-sn-glycerol 3-phosphate (14-methyl-hexadecanoyl, anteiso-C17)  (cytosol)
   Genes: g.2732.peg.1262 [g57] or g.2732.peg.3935 [g56]

59. anteisoheptadecanoyl-phosphatidate cytidylyltransferase (DASYNAI17), EC 2.7.7.41
   CTP + H+ + 1,2-dianteisoheptadecanoyl-sn-glycerol 3-phosphate (14-methyl-hexadecanoyl, anteiso-C17) => CDP-1,2-dianteisoheptadecanoylglycerol (14-methyl-hexadecanoyl, anteiso-C17) + Diphosphate  (cytosol)
   Genes: g.2732.peg.2759 [g213]

60. anteisoheptadecanoyl-CDPdiacylglycerolsn-glycerol-3-phosphate 3-phosphatidyltransferase (PGSAAI17), EC 2.7.8.5
   CDP-1,2-dianteisoheptadecanoylglycerol (14-methyl-hexadecanoyl, anteiso-C17) + Glycerol 3-phosphate => CMP + H+ + Phosphatidylglycerophosphate (14-methyl-hexadecanoyl, anteiso-C17)  (cytosol)
   Genes: g.2732.peg.1751 [g514]

61. anteisoheptadecanoyl-Phosphatidylglycerophosphate phosphohydrolase (PGPPAI17), EC 3.1.3.27
   H2O + Phosphatidylglycerophosphate (14-methyl-hexadecanoyl, anteiso-C17) => Phosphatidylglycerol (14-methyl-hexadecanoyl, anteiso-C17) + phosphate  (cytosol)
   Genes: Unknown [g13]

62. anteisoheptadecanoyl-CDPdiacylglycerol-serine O-phosphatidyltransferase (PSSAAI17), EC 2.7.8.8
   CDP-1,2-dianteisoheptadecanoylglycerol (14-methyl-hexadecanoyl, anteiso-C17) + L-serine => CMP + H+ + Phosphatidylserine (14-methyl-hexadecanoyl, anteiso-C17)  (cytosol)
   Genes: Unknown [g13]

63. anteisoheptadecanoyl-phosphatidylserine decarboxylase (PSDAI17), EC 4.1.1.65
   H+ + Phosphatidylserine (14-methyl-hexadecanoyl, anteiso-C17) => CO2 + Phosphatidylethanolamine (14-methyl-hexadecanoyl, anteiso-C17)  (cytosol)
   Genes: Unknown [g13]

64. anteisoheptadecanoyl-phosphatidic acid phosphatase (PAAI17P), EC 3.1.3.4
   H2O + 1,2-dianteisoheptadecanoyl-sn-glycerol 3-phosphate (14-methyl-hexadecanoyl, anteiso-C17) => 1,2-Dianteisoheptadecanoyl-sn-glycerol + phosphate  (cytosol)

65. anteisoheptadecanoyl-UDP-glucosyltransferase (monoglucosyl) (AIHDUDPMG)
   1,2-Dianteisoheptadecanoyl-sn-glycerol + UDPglucose <=> H+ + Monoglucosyl-1,2 dianteisoheptadecanoylglycerol + UDP  (cytosol)
   Genes: Unknown [g13]

66. anteisoheptadecanoyl-UDP-glucosyltransferase (diglucosyl) (AIHDUPDG)
   Monoglucosyl-1,2 dianteisoheptadecanoylglycerol + UDPglucose <=> Diglucosyl-1,2 dianteisoheptadecanoylglycerol + H+ + UDP  (cytosol)
   Genes: Unknown [g13]

67. anteisoheptadecanoyl-glycerol-3-phosphate O-acyltransferase (G3PATAI17), EC 2.3.1.15
   fa12coa,Anteiso-C17:0 CoA Anteisoheptadecanoyl-CoA + Glycerol 3-phosphate => 1-anteisoheptadecanoyl-sn-glycerol 3-phosphate (14-methyl-hexadecanoyl, anteiso-C17) + CoA  (cytosol)
   Genes: g.2732.peg.299 [g296] and g.2732.peg.802 [g297]

68. Glycerophosphodiester phosphodiesterase (Glycerophosphocholine) (GPDDA1), EC 3.1.4.46
   sn-Glycero-3-phosphocholine + H2O => Choline + Glycerol 3-phosphate + H+  (cytosol)
   Genes: g.2732.peg.2836 [g358] or g.2732.peg.3680 [g359]

69. glycerol-3-phosphate acyltransferase (C12:0) (G3PAT120), EC 2.3.1.15
   Dodecanoyl-ACP (n-C12:0ACP) + Glycerol 3-phosphate => 1-acyl-sn-glycerol 3-phosphate(2-) + acyl carrier protein  (cytosol)
   Genes: g.2732.peg.299 [g296] and g.2732.peg.802 [g297]

70. 1-tetradecanoyl-sn-glycerol 3-phosphate O-acyltransferase (n-C12:0) (AGPAT120), EC 2.3.1.51
   1-acyl-sn-glycerol 3-phosphate(2-) + Dodecanoyl-ACP (n-C12:0ACP) => acyl carrier protein + 1,2-didodecanoyl-sn-glycerol 3-phosphate  (cytosol)
   Genes: g.2732.peg.3935 [g56] or g.2732.peg.1262 [g57]

71. CDP-diacylglycerol synthetase (n-C12:0) (DASYN120), EC 2.7.7.41
   CTP + H+ + 1,2-didodecanoyl-sn-glycerol 3-phosphate => CDP-1,2-didodecanoylglycerol + Diphosphate  (cytosol)
   Genes: g.2732.peg.2759 [g213]

72. Phosphatidylglycerol synthase (n-C12:0) (PGSA120), EC 2.7.8.5
   CDP-1,2-didodecanoylglycerol + Glycerol 3-phosphate => CMP + H+ + Phosphatidylglycerophosphate (didodecanoyl, n-C12:0)  (cytosol)
   Genes: g.2732.peg.1751 [g514]

73. Lysophospholipase L1 (2-acylglycerophosphotidate, n-C12:0) (LPLIPAL1A120), EC 3.1.1.5
   1-acyl-sn-glycerol 3-phosphate(2-) + H2O => laurate + Glycerol 3-phosphate + H+  (cytosol)
   Genes: g.2732.peg.676 [g416]

74. glycerol-3-phosphate acyltransferase (C14:0) (G3PAT140), EC 2.3.1.15
   Glycerol 3-phosphate + Myristoyl-ACP (n-C14:0ACP) => 1-tetradecanoyl-sn-glycerol 3-phosphate + acyl carrier protein  (cytosol)
   Genes: g.2732.peg.299 [g296] and g.2732.peg.802 [g297]

75. 1-tetradecanoyl-sn-glycerol 3-phosphate O-acyltransferase (n-C14:0) (AGPAT140), EC 2.3.1.51
   1-tetradecanoyl-sn-glycerol 3-phosphate + Myristoyl-ACP (n-C14:0ACP) => acyl carrier protein + 1,2-ditetradecanoyl-sn-glycerol 3-phosphate  (cytosol)
   Genes: g.2732.peg.3935 [g56] or g.2732.peg.1262 [g57]

76. Lysophospholipase L1 (2-acylglycerophosphotidate, n-C14:0) (LPLIPAL1A140), EC 3.1.1.5
   1-tetradecanoyl-sn-glycerol 3-phosphate + H2O => Glycerol 3-phosphate + H+ + tetradecanoate (n-C14:0)  (cytosol)
   Genes: g.2732.peg.676 [g416]

77. glycerol-3-phosphate acyltransferase (C14:1) (G3PAT141), EC 2.3.1.15
   Glycerol 3-phosphate + cis-tetradec-7-enoyl-[acyl-carrier protein] (n-C14:1) => 1-tetradec-7-enoyl-sn-glycerol 3-phosphate + acyl carrier protein  (cytosol)
   Genes: g.2732.peg.299 [g296] and g.2732.peg.802 [g297]

78. 1-tetradec-7-enoyl-sn-glycerol 3-phosphate O-acyltransferase (n-C14:1) (AGPAT141), EC 2.3.1.51
   1-tetradec-7-enoyl-sn-glycerol 3-phosphate + cis-tetradec-7-enoyl-[acyl-carrier protein] (n-C14:1) => acyl carrier protein + 1,2-ditetradec-7-enoyl-sn-glycerol 3-phosphate  (cytosol)
   Genes: g.2732.peg.3935 [g56] or g.2732.peg.1262 [g57]

79. CDP-diacylglycerol synthetase (n-C14:1) (DASYN141), EC 2.7.7.41
   CTP + H+ + 1,2-ditetradec-7-enoyl-sn-glycerol 3-phosphate => CDP-1,2-ditetradec-7-enoylglycerol + Diphosphate  (cytosol)
   Genes: g.2732.peg.2759 [g213]

80. Phosphatidylglycerol synthase (n-C14:1) (PGSA141), EC 2.7.8.5
   CDP-1,2-ditetradec-7-enoylglycerol + Glycerol 3-phosphate => CMP + H+ + Phosphatidylglycerophosphate (ditetradec-7-enoyl, n-C14:1)  (cytosol)
   Genes: g.2732.peg.1751 [g514]

81. Lysophospholipase L1 (2-acylglycerophosphotidate, n-C14:1) (LPLIPAL1A141), EC 3.1.1.5
   1-tetradec-7-enoyl-sn-glycerol 3-phosphate + H2O => Glycerol 3-phosphate + H+ + tetradecenoate (n-C14:1)  (cytosol)
   Genes: g.2732.peg.676 [g416]

82. glycerol-3-phosphate acyltransferase (C16:0) (G3PAT160), EC 2.3.1.15
   Glycerol 3-phosphate + Palmitoyl-ACP (n-C16:0ACP) => 1-hexadecanoyl-sn-glycerol 3-phosphate + acyl carrier protein  (cytosol)
   Genes: g.2732.peg.802 [g297] and g.2732.peg.299 [g296]

83. 1-hexadecanoyl-sn-glycerol 3-phosphate O-acyltransferase (n-C16:0) (AGPAT160), EC 2.3.1.51
   1-hexadecanoyl-sn-glycerol 3-phosphate + Palmitoyl-ACP (n-C16:0ACP) => acyl carrier protein + 1,2-dihexadecanoyl-sn-glycerol 3-phosphate  (cytosol)
   Genes: g.2732.peg.3935 [g56] or g.2732.peg.1262 [g57]

84. Lysophospholipase L1 (2-acylglycerophosphotidate, n-C16:0) (LPLIPAL1A160), EC 3.1.1.5
   1-hexadecanoyl-sn-glycerol 3-phosphate + H2O => Glycerol 3-phosphate + H+ + Hexadecanoate (n-C16:0)  (cytosol)
   Genes: g.2732.peg.676 [g416]

85. glycerol-3-phosphate acyltransferase (C16:1) (G3PAT161), EC 2.3.1.15
   Glycerol 3-phosphate + cis-hexadec-9-enoyl-[acyl-carrier protein] (n-C16:1) => 1-hexadec-9-enoyl-sn-glycerol 3-phosphate + acyl carrier protein  (cytosol)
   Genes: g.2732.peg.299 [g296] and g.2732.peg.802 [g297]

86. 1-hexadec-7-enoyl-sn-glycerol 3-phosphate O-acyltransferase (n-C16:1) (AGPAT161), EC 2.3.1.51
   1-hexadec-9-enoyl-sn-glycerol 3-phosphate + cis-hexadec-9-enoyl-[acyl-carrier protein] (n-C16:1) => acyl carrier protein + 1,2-dihexadec-9-enoyl-sn-glycerol 3-phosphate  (cytosol)
   Genes: g.2732.peg.3935 [g56] or g.2732.peg.1262 [g57]

87. CDP-diacylglycerol synthetase (n-C16:1) (DASYN161), EC 2.7.7.41
   CTP + H+ + 1,2-dihexadec-9-enoyl-sn-glycerol 3-phosphate => CDP-1,2-dihexadec-9-enoylglycerol + Diphosphate  (cytosol)
   Genes: g.2732.peg.2759 [g213]

88. Phosphatidylglycerol synthase (n-C16:1) (PGSA161), EC 2.7.8.5
   CDP-1,2-dihexadec-9-enoylglycerol + Glycerol 3-phosphate => CMP + H+ + Phosphatidylglycerophosphate (dihexadec-9-enoyl, n-C16:1)  (cytosol)
   Genes: g.2732.peg.1751 [g514]

89. Lysophospholipase L1 (2-acylglycerophosphotidate, n-C16:1) (LPLIPAL1A161), EC 3.1.1.5
   1-hexadec-9-enoyl-sn-glycerol 3-phosphate + H2O => Glycerol 3-phosphate + H+ + Hexadecenoate (n-C16:1)  (cytosol)
   Genes: g.2732.peg.676 [g416]

90. glycerol-3-phosphate acyltransferase (C18:0) (G3PAT180), EC 2.3.1.15
   Glycerol 3-phosphate + Octadecanoyl-ACP (n-C18:0ACP) => 1-octadecanoyl-sn-glycerol 3-phosphate + acyl carrier protein  (cytosol)
   Genes: g.2732.peg.802 [g297] and g.2732.peg.299 [g296]

91. 1-octadecanoyl-sn-glycerol 3-phosphate O-acyltransferase (n-C18:0) (AGPAT180), EC 2.3.1.51
   1-octadecanoyl-sn-glycerol 3-phosphate + Octadecanoyl-ACP (n-C18:0ACP) => acyl carrier protein + 1,2-dioctadecanoyl-sn-glycerol 3-phosphate  (cytosol)
   Genes: g.2732.peg.1262 [g57] or g.2732.peg.3935 [g56]

92. Lysophospholipase L1 (2-acylglycerophosphotidate, n-C18:0) (LPLIPAL1A180), EC 3.1.1.5
   1-octadecanoyl-sn-glycerol 3-phosphate + H2O => Glycerol 3-phosphate + H+ + octadecanoate (n-C18:0)  (cytosol)
   Genes: g.2732.peg.676 [g416]

93. glycerol-3-phosphate acyltransferase (C18:1) (G3PAT181), EC 2.3.1.15
   Glycerol 3-phosphate + cis-octadec-11-enoyl-[acyl-carrier protein] (n-C18:1) => 1-octadec-11-enoyl-sn-glycerol 3-phosphate + acyl carrier protein  (cytosol)
   Genes: g.2732.peg.299 [g296] and g.2732.peg.802 [g297]

94. 1-octadec-7-enoyl-sn-glycerol 3-phosphate O-acyltransferase (n-C18:1) (AGPAT181), EC 2.3.1.51
   1-octadec-11-enoyl-sn-glycerol 3-phosphate + cis-octadec-11-enoyl-[acyl-carrier protein] (n-C18:1) => acyl carrier protein + 1,2-dioctadec-11-enoyl-sn-glycerol 3-phosphate  (cytosol)
   Genes: g.2732.peg.1262 [g57] or g.2732.peg.3935 [g56]

95. CDP-diacylglycerol synthetase (n-C18:1) (DASYN181), EC 2.7.7.41
   CTP + H+ + 1,2-dioctadec-11-enoyl-sn-glycerol 3-phosphate => CDP-1,2-dioctadec-11-enoylglycerol + Diphosphate  (cytosol)
   Genes: g.2732.peg.2759 [g213]

96. Phosphatidylglycerol synthase (n-C18:1) (PGSA181), EC 2.7.8.5
   CDP-1,2-dioctadec-11-enoylglycerol + Glycerol 3-phosphate => CMP + H+ + Phosphatidylglycerophosphate (dioctadec-11-enoyl, n-C18:1)  (cytosol)
   Genes: g.2732.peg.1751 [g514]

97. Lysophospholipase L1 (2-acylglycerophosphotidate, n-C18:1) (LPLIPAL1A181), EC 3.1.1.5
   1-octadec-11-enoyl-sn-glycerol 3-phosphate + H2O => Glycerol 3-phosphate + H+ + octadecenoate (n-C18:1)  (cytosol)
   Genes: g.2732.peg.676 [g416]

98. glycerol-3-phosphate dehydrogenase (NAD) (G3PD1), EC 1.1.1.94
   Glycerol 3-phosphate + NAD+ <=> Dihydroxyacetone phosphate + H+ + NADH  (cytosol)
   Genes: g.2732.peg.685 [g298] or g.2732.peg.685 [g298]

99. Lysophospholipase L1 (2-acylglycerophosphoethanolamine, n-C12:0) (LPLIPAL1E120), EC 3.1.1.5
   1-Acyl-sn-glycero-3-phosphoethanolamine (n-C12:0) + H2O => laurate + sn-Glycero-3-phosphoethanolamine + H+  (cytosol)
   Genes: g.2732.peg.676 [g416]

100. Glycerophosphodiester phosphodiesterase (Glycerophosphoethanolamine) (GPDDA2), EC 3.1.4.46
   sn-Glycero-3-phosphoethanolamine + H2O => etha + Glycerol 3-phosphate + H+  (cytosol)
   Genes: g.2732.peg.3680 [g359] or g.2732.peg.2836 [g358]

101. Lysophospholipase L1 (2-acylglycerophosphoethanolamine, n-C14:0) (LPLIPAL1E140), EC 3.1.1.5
   1-Acyl-sn-glycero-3-phosphoethanolamine (n-C14:0) + H2O => sn-Glycero-3-phosphoethanolamine + H+ + tetradecanoate (n-C14:0)  (cytosol)
   Genes: g.2732.peg.676 [g416]

102. Lysophospholipase L1 (2-acylglycerophosphoethanolamine, n-C14:1) (LPLIPAL1E141), EC 3.1.1.5
   1-Acyl-sn-glycero-3-phosphoethanolamine (n-C14:1) + H2O => sn-Glycero-3-phosphoethanolamine + H+ + tetradecenoate (n-C14:1)  (cytosol)
   Genes: g.2732.peg.676 [g416]

103. Lysophospholipase L1 (2-acylglycerophosphoethanolamine, n-C16:0) (LPLIPAL1E160), EC 3.1.1.5
   1-Acyl-sn-glycero-3-phosphoethanolamine (n-C16:0) + H2O => sn-Glycero-3-phosphoethanolamine + H+ + Hexadecanoate (n-C16:0)  (cytosol)
   Genes: g.2732.peg.676 [g416]

104. Lysophospholipase L1 (2-acylglycerophosphoethanolamine, n-C16:1) (LPLIPAL1E161), EC 3.1.1.5
   1-Acyl-sn-glycero-3-phosphoethanolamine (n-C16:1) + H2O => sn-Glycero-3-phosphoethanolamine + H+ + Hexadecenoate (n-C16:1)  (cytosol)
   Genes: g.2732.peg.676 [g416]

105. Lysophospholipase L1 (2-acylglycerophosphoethanolamine, n-C18:0) (LPLIPAL1E180), EC 3.1.1.5
   1-Acyl-sn-glycero-3-phosphoethanolamine (n-C18:0) + H2O => sn-Glycero-3-phosphoethanolamine + H+ + octadecanoate (n-C18:0)  (cytosol)
   Genes: g.2732.peg.676 [g416]

106. Lysophospholipase L1 (2-acylglycerophosphoethanolamine, n-C18:1) (LPLIPAL1E181), EC 3.1.1.5
   1-Acyl-sn-glycero-3-phosphoethanolamine (n-C18:1) + H2O => sn-Glycero-3-phosphoethanolamine + H+ + octadecenoate (n-C18:1)  (cytosol)
   Genes: g.2732.peg.676 [g416]

107. Lysophospholipase L1 (2-acylglycerophosphoglycerol, n-C12:0) (LPLIPAL1G120), EC 3.1.1.5
   1-Acyl-sn-glycero-3-phosphoglycerol (n-C12:0) + H2O => laurate + Glycerophosphoglycerol + H+  (cytosol)
   Genes: g.2732.peg.676 [g416]

108. Glycerophosphodiester phosphodiesterase (Glycerophosphoglycerol) (GPDDA4), EC 3.1.4.46
   Glycerophosphoglycerol + H2O => Glycerol 3-phosphate + Glycerol + H+  (cytosol)
   Genes: g.2732.peg.3680 [g359] or g.2732.peg.2836 [g358]

109. Lysophospholipase L1 (2-acylglycerophosphoglycerol, n-C14:0) (LPLIPAL1G140), EC 3.1.1.5
   1-Acyl-sn-glycero-3-phosphoglycerol (n-C14:0) + H2O => Glycerophosphoglycerol + H+ + tetradecanoate (n-C14:0)  (cytosol)
   Genes: g.2732.peg.676 [g416]

110. Lysophospholipase L1 (2-acylglycerophosphoglycerol, n-C14:1) (LPLIPAL1G141), EC 3.1.1.5
   1-Acyl-sn-glycero-3-phosphoglycerol (n-C14:1) + H2O => Glycerophosphoglycerol + H+ + tetradecenoate (n-C14:1)  (cytosol)
   Genes: g.2732.peg.676 [g416]

111. Lysophospholipase L1 (2-acylglycerophosphoglycerol, n-C16:0) (LPLIPAL1G160), EC 3.1.1.5
   1-Acyl-sn-glycero-3-phosphoglycerol (n-C16:0) + H2O => Glycerophosphoglycerol + H+ + Hexadecanoate (n-C16:0)  (cytosol)
   Genes: g.2732.peg.676 [g416]

112. Lysophospholipase L1 (2-acylglycerophosphoglycerol, n-C16:1) (LPLIPAL1G161), EC 3.1.1.5
   1-Acyl-sn-glycero-3-phosphoglycerol (n-C16:1) + H2O => Glycerophosphoglycerol + H+ + Hexadecenoate (n-C16:1)  (cytosol)
   Genes: g.2732.peg.676 [g416]

113. Lysophospholipase L1 (2-acylglycerophosphoglycerol, n-C18:0) (LPLIPAL1G180), EC 3.1.1.5
   1-Acyl-sn-glycero-3-phosphoglycerol (n-C18:0) + H2O => Glycerophosphoglycerol + H+ + octadecanoate (n-C18:0)  (cytosol)
   Genes: g.2732.peg.676 [g416]

114. Lysophospholipase L1 (2-acylglycerophosphoglycerol, n-C18:1) (LPLIPAL1G181), EC 3.1.1.5
   1-Acyl-sn-glycero-3-phosphoglycerol (n-C18:1) + H2O => Glycerophosphoglycerol + H+ + octadecenoate (n-C18:1)  (cytosol)
   Genes: g.2732.peg.676 [g416]

115. Lysophospholipase L2 (2-acylglycerophosphotidate, n-C12:0) (LPLIPAL2A120), EC 3.1.1.5
   2-dodecanoyl-sn-glycerol 3-phosphate + H2O => laurate + Glycerol 3-phosphate + 2 H+  (cytosol)
   Genes: g.2732.peg.676 [g416]

116. Lysophospholipase L2 (2-acylglycerophosphotidate, n-C14:0) (LPLIPAL2A140), EC 3.1.1.5
   2-tetradecanoyl-sn-glycerol 3-phosphate + H2O => Glycerol 3-phosphate + 2 H+ + tetradecanoate (n-C14:0)  (cytosol)
   Genes: g.2732.peg.676 [g416]

117. Lysophospholipase L2 (2-acylglycerophosphotidate, n-C14:1) (LPLIPAL2A141), EC 3.1.1.5
   2-tetradec-7-enoyl-sn-glycerol 3-phosphate + H2O => Glycerol 3-phosphate + 2 H+ + tetradecenoate (n-C14:1)  (cytosol)
   Genes: g.2732.peg.676 [g416]

118. Lysophospholipase L2 (2-acylglycerophosphotidate, n-C16:0) (LPLIPAL2A160), EC 3.1.1.5
   2-hexadecanoyl-sn-glycerol 3-phosphate + H2O => Glycerol 3-phosphate + 2 H+ + Hexadecanoate (n-C16:0)  (cytosol)
   Genes: g.2732.peg.676 [g416]

119. Lysophospholipase L2 (2-acylglycerophosphotidate, n-C16:1) (LPLIPAL2A161), EC 3.1.1.5
   2-hexadec-9-enoyl-sn-glycerol 3-phosphate + H2O => Glycerol 3-phosphate + 2 H+ + Hexadecenoate (n-C16:1)  (cytosol)
   Genes: g.2732.peg.676 [g416]

120. Lysophospholipase L2 (2-acylglycerophosphotidate, n-C18:0) (LPLIPAL2A180), EC 3.1.1.5
   2-octadecanoyl-sn-glycerol 3-phosphate + H2O => Glycerol 3-phosphate + 2 H+ + octadecanoate (n-C18:0)  (cytosol)
   Genes: g.2732.peg.676 [g416]

121. Lysophospholipase L2 (2-acylglycerophosphotidate, n-C18:1) (LPLIPAL2A181), EC 3.1.1.5
   2-octadec-11-enoyl-sn-glycerol 3-phosphate + H2O => Glycerol 3-phosphate + 2 H+ + octadecenoate (n-C18:1)  (cytosol)
   Genes: g.2732.peg.676 [g416]

122. Lysophospholipase L2 (2-acylglycerophosphoethanolamine, n-C12:0) (LPLIPAL2E120), EC 3.1.1.5
   2-Acyl-sn-glycero-3-phosphoethanolamine (n-C12:0) + H2O => laurate + sn-Glycero-3-phosphoethanolamine + H+  (cytosol)
   Genes: g.2732.peg.676 [g416]

123. Lysophospholipase L2 (2-acylglycerophosphoethanolamine, n-C14:0) (LPLIPAL2E140), EC 3.1.1.5
   2-Acyl-sn-glycero-3-phosphoethanolamine (n-C14:0) + H2O => sn-Glycero-3-phosphoethanolamine + H+ + tetradecanoate (n-C14:0)  (cytosol)
   Genes: g.2732.peg.676 [g416]

124. Lysophospholipase L2 (2-acylglycerophosphoethanolamine, n-C14:1) (LPLIPAL2E141), EC 3.1.1.5
   2-Acyl-sn-glycero-3-phosphoethanolamine (n-C14:1) + H2O => sn-Glycero-3-phosphoethanolamine + H+ + tetradecenoate (n-C14:1)  (cytosol)
   Genes: g.2732.peg.676 [g416]

125. Lysophospholipase L2 (2-acylglycerophosphoethanolamine, n-C16:0) (LPLIPAL2E160), EC 3.1.1.5
   2-Acyl-sn-glycero-3-phosphoethanolamine (n-C16:0) + H2O => sn-Glycero-3-phosphoethanolamine + H+ + Hexadecanoate (n-C16:0)  (cytosol)
   Genes: g.2732.peg.676 [g416]

126. Lysophospholipase L2 (2-acylglycerophosphoethanolamine, n-C16:1) (LPLIPAL2E161), EC 3.1.1.5
   2-Acyl-sn-glycero-3-phosphoethanolamine (n-C16:1) + H2O => sn-Glycero-3-phosphoethanolamine + H+ + Hexadecenoate (n-C16:1)  (cytosol)
   Genes: g.2732.peg.676 [g416]

127. Lysophospholipase L2 (2-acylglycerophosphoethanolamine, n-C18:0) (LPLIPAL2E180), EC 3.1.1.5
   2-Acyl-sn-glycero-3-phosphoethanolamine (n-C18:0) + H2O => sn-Glycero-3-phosphoethanolamine + H+ + octadecanoate (n-C18:0)  (cytosol)
   Genes: g.2732.peg.676 [g416]

128. Lysophospholipase L2 (2-acylglycerophosphoethanolamine, n-C18:1) (LPLIPAL2E181), EC 3.1.1.5
   2-Acyl-sn-glycero-3-phosphoethanolamine (n-C18:1) + H2O => sn-Glycero-3-phosphoethanolamine + H+ + octadecenoate (n-C18:1)  (cytosol)
   Genes: g.2732.peg.676 [g416]

129. Lysophospholipase L2 (2-acylglycerophosphoglycerol, n-C12:0) (LPLIPAL2G120), EC 3.1.1.5
   2-Acyl-sn-glycero-3-phosphoglycerol (n-C12:0) + H2O => laurate + Glycerophosphoglycerol + H+  (cytosol)
   Genes: g.2732.peg.676 [g416]

130. Lysophospholipase L2 (2-acylglycerophosphoglycerol, n-C14:0) (LPLIPAL2G140), EC 3.1.1.5
   2-Acyl-sn-glycero-3-phosphoglycerol (n-C14:0) + H2O => Glycerophosphoglycerol + H+ + tetradecanoate (n-C14:0)  (cytosol)
   Genes: g.2732.peg.676 [g416]

131. Lysophospholipase L2 (2-acylglycerophosphoglycerol, n-C14:1) (LPLIPAL2G141), EC 3.1.1.5
   2-Acyl-sn-glycero-3-phosphoglycerol (n-C14:1) + H2O => Glycerophosphoglycerol + H+ + tetradecenoate (n-C14:1)  (cytosol)
   Genes: g.2732.peg.676 [g416]

132. Lysophospholipase L2 (2-acylglycerophosphoglycerol, n-C16:0) (LPLIPAL2G160), EC 3.1.1.5
   2-Acyl-sn-glycero-3-phosphoglycerol (n-C16:0) + H2O => Glycerophosphoglycerol + H+ + Hexadecanoate (n-C16:0)  (cytosol)
   Genes: g.2732.peg.676 [g416]

133. Lysophospholipase L2 (2-acylglycerophosphoglycerol, n-C16:1) (LPLIPAL2G161), EC 3.1.1.5
   2-Acyl-sn-glycero-3-phosphoglycerol (n-C16:1) + H2O => Glycerophosphoglycerol + H+ + Hexadecenoate (n-C16:1)  (cytosol)
   Genes: g.2732.peg.676 [g416]

134. Lysophospholipase L2 (2-acylglycerophosphoglycerol, n-C18:0) (LPLIPAL2G180), EC 3.1.1.5
   2-Acyl-sn-glycero-3-phosphoglycerol (n-C18:0) + H2O => Glycerophosphoglycerol + H+ + octadecanoate (n-C18:0)  (cytosol)
   Genes: g.2732.peg.676 [g416]

135. Lysophospholipase L2 (2-acylglycerophosphoglycerol, n-C18:1) (LPLIPAL2G181), EC 3.1.1.5
   2-Acyl-sn-glycero-3-phosphoglycerol (n-C18:1) + H2O => Glycerophosphoglycerol + H+ + octadecenoate (n-C18:1)  (cytosol)
   Genes: g.2732.peg.676 [g416]

136. phosphoethanolamine cytidyltransferase (PETHCT), EC 2.7.7.14
   CTP + O-phosphonatoethanaminium(1-) + H+ => CDP-ethanolamine(1-) + Diphosphate  (cytosol)
   Genes: g.2732.peg.1480 [g478]

Genes: g.2732.peg.1210, g.2732.peg.3935, g.2732.peg.1262, Unknown, g.2732.peg.1253, g.2732.peg.1507, g.2732.peg.3136, g.2732.peg.2759, g.2732.peg.299, g.2732.peg.802, g.2732.peg.685, g.2732.peg.2836, g.2732.peg.3680, g.2732.peg.676, g.2732.peg.1480, g.2732.peg.1751